Cardiolipin Biosynthesis CL(a-13:0/i-12:0/a-21:0/i-13:0)[rac] (SMP0430518)

Organism: Mus musculus
Category: Metabolite Pathway / Metabolic

Description:
Cardiolipin (CL) is an important component of the inner mitochondrial membrane where it constitutes about 20% of the total lipid composition. It is essential for the optimal function of numerous enzymes that are involved in mitochondrial energy metabolism (Wikipedia). Cardiolipin biosynthesis occurs mainly in the mitochondria, but there also exists an alternative synthesis route for CDP-diacylglycerol that takes place in the endoplasmic reticulum. This second route may supplement this pathway. All membrane-localized enzymes are coloured dark green in the image. First, dihydroxyacetone phosphate (or glycerone phosphate) from glycolysis is used by the cytosolic enzyme glycerol-3-phosphate dehydrogenase [NAD(+)] to synthesize sn-glycerol 3-phosphate. Second, the mitochondrial outer membrane enzyme glycerol-3-phosphate acyltransferase esterifies an acyl-group to the sn-1 position of sn-glycerol 3-phosphate to form 1-acyl-sn-glycerol 3-phosphate (lysophosphatidic acid or LPA). Third, the enzyme 1-acyl-sn-glycerol-3-phosphate acyltransferase converts LPA into phosphatidic acid (PA or 1,2-diacyl-sn-glycerol 3-phosphate) by esterifying an acyl-group to the sn-2 position of the glycerol backbone. PA is then transferred to the inner mitochondrial membrane to continue cardiolipin synthesis. Fourth, magnesium-dependent phosphatidate cytidylyltransferase catalyzes the conversion of PA into CDP-diacylglycerol. Fifth, CDP-diacylglycerol--glycerol-3-phosphate 3-phosphatidyltransferase synthesizes phosphatidylglycerophosphate (PGP). Sixth, phosphatidylglycerophosphatase and protein-tyrosine phosphatase dephosphorylates PGP to form phosphatidylglycerol (PG). Last, cardiolipin synthase catalyzes the synthesis of cardiolipin by transferring a phosphatidyl group from a second CDP-diacylglycerol to PG. It requires a divalent metal cation cofactor.

References:
PMID 3027100, PMID 3755721, PMID 3015943, PMID 1721057, PMID 16682971, PMID 16141072